One subsystem of 1262929.0 (lanl/friendlyNets), a genome-scale metabolic model of Prevotella sp. CAG:520: 9 reactions and 5 genes.
The model file names no subsystems; reactions are grouped by the subsystem or pathway that their identifiers have in BiGG, VMH, KEGG or MetaCyc, so a group may be only a fragment of its pathway.

1. ATP:pantothenate 4'-phosphotransferase, EC 2.7.1.33
   PAN + ATP => ADP + H+ + 4-phosphopantothenate  (cytosol)
   Genes: CDB04538.1

2. (R)-4'-Phosphopantothenate:L-cysteine ligase, EC 6.3.2.5
   CTP + L-Cysteine + 4-phosphopantothenate => (R)-4'-Phosphopantothenoyl-L-cysteine + PPi + CMP + 2 H+  (cytosol)
   Genes: CDB04115.1

3. N-[(R)-4'-Phosphopantothenoyl]-L-cysteine carboxy-lyase, EC 4.1.1.36
   H+ + (R)-4'-Phosphopantothenoyl-L-cysteine => CO2 + Phosphopantetheine  (cytosol)
   Genes: CDB04115.1

4. ATP:pantetheine-4'-phosphate adenylyltransferase, EC 2.7.7.3
   Phosphopantetheine + ATP => PPi + Dephospho-CoA  (cytosol)
   Genes: CDB05586.1

5. ATP:dephospho-CoA 3'-phosphotransferase, EC 2.7.1.24
   Dephospho-CoA + ATP => ADP + CoA + H+  (cytosol)
   Genes: CDB04962.1

6. (R)-4'-Phosphopantothenate:L-cysteine ligase, EC 6.3.2.5, 6.3.2.51
   ATP + L-Cysteine + 4-phosphopantothenate => PPi + AMP + 2 H+ + (R)-4'-Phosphopantothenoyl-L-cysteine  (cytosol)
   Genes: CDB04115.1

7. 5,10-Methylenetetrahydrofolate:3-methyl-2-oxobutanoate hydroxymethyltransferase, EC 2.1.2.11
   H2O + 3-Methyl-2-oxobutanoate + 5-10-Methylenetetrahydrofolate <=> 2-Dehydropantoate + Tetrahydrofolate  (cytosol)
   Genes: CDB04425.1

8. ATP:pantothenate 4'-phosphotransferase, EC 2.7.1.33, 2.7.1.34
   Pantetheine + ATP => ADP + H+ + Phosphopantetheine  (cytosol)
   Genes: CDB04538.1

9. CoA:apo-[acyl-carrier-protein] pantetheinephosphotransferase, EC 2.7.8.-, 2.7.8.7
   CoA + apo-ACP => Adenosine 3-5-bisphosphate + ACP  (cytosol)

Genes: CDB04115.1, CDB04962.1, CDB05586.1, CDB04538.1, CDB04425.1

Subsystem: Pantothenate and CoA biosynthesis